One subsystem of GCF_009876415.1 (pascalaldo/bigg_models_data), a genome-scale metabolic model of an organism or community that the file does not name: 25 reactions and 2 genes.
The model file names no subsystems; reactions are grouped by the subsystem or pathway that their identifiers have in BiGG, VMH, KEGG or MetaCyc, so a group may be only a fragment of its pathway.

- CO2 [extracellular space] <=> CO2 [periplasm]. CO2 transport via diffusion (extracellular to periplasm), spontaneous (no gene).
- Fe2+ [extracellular space] <=> Fe2+ [periplasm]. Iron (II) transport via diffusion (extracellular to periplasm), encoded by CLOINNGCF_009876415_08560.
- H2O [extracellular space] <=> H2O [periplasm]. H2O transport via diffusion (extracellular to periplasm), spontaneous (no gene).
- Methanol [extracellular space] <=> Methanol [periplasm]. Methanol transport via diffusion (extracellular to periplasm), spontaneous (no gene).
- Magnesium [extracellular space] <=> Magnesium [periplasm]. Magnesium (Mg+2) transport via diffusion (extracellular to periplasm), encoded by CLOINNGCF_009876415_05570.
- Ammonium [extracellular space] <=> Ammonium [periplasm]. Ammonia transport via diffusion (extracellular to periplasm), spontaneous (no gene).
- O2 [extracellular space] <=> O2 [periplasm]. Oxygen transport via diffusion (extracellular to periplasm), spontaneous (no gene).
Boundary reactions, extracellular space, both ways: Adenine; 2-Aminoethylphosphonate; N-Acetyl-D-glucosamine(anhydrous)N-Acetylmuramic acid; Cadmium; D-Fructose; D Galactosamine C6H13NO5; Beta D-Galactose; Glycine betaine; Hypoxanthine; Potassium; L-alanine-L-glutamate; 2(alpha-D-Mannosyl)-D-glycerate; D-Mannitol; L-Prolinylglycine; Putrescine; Selenate; Trehalose; Urea.

Genes: CLOINNGCF_009876415_08560, CLOINNGCF_009876415_05570

Subsystem: Transport, Outer Membrane Porin